tRNA charging in an organism or community that the file does not name
Subsystem of MD3 (SystemsBioinformatics/pub-data), a genome-scale metabolic model of an organism or community that the file does not name. It holds 18 reactions and 19 genes.

reaction | equation | compartment | EC | gene rule | PMID
ALATRS: Alanyl-tRNA synthetase | L-Alanine + ATP + TRNA(Ala) => L-Alanyl-tRNA(Ala) + AMP + Diphosphate | cytosol | 6.1.1.7 | BP1836 | -
ARGTRS: Arginyl-tRNA synthetase | L-Arginine + ATP + TRNA(Arg) => AMP + L-Arginyl-tRNA(Arg) + Diphosphate | cytosol | 6.1.1.19 | BP0115 | -
ASPTRS: Aspartyl-tRNA synthetase | L-Aspartate + ATP + TRNA(Asp) => AMP + L-Aspartyl-tRNA(Asp) + Diphosphate | cytosol | 6.1.1.12, 6.1.1.23 | BP0709 | -
CYSTRS: Cysteinyl-tRNA synthetase | ATP + L-Cysteine + TRNA(Cys) => AMP + L-Cysteinyl-tRNA(Cys) + Diphosphate | cytosol | 6.1.1.15, 6.1.1.16 | BP1908 | -
GLNTRS: Glutaminyl-tRNA synthetase | ATP + L-Glutamine + TRNA(Gln) => AMP + L-Glutaminyl-tRNA(Gln) + Diphosphate | cytosol | 6.1.1.18 | BP3226 | -
GLYTRS: Glycyl-tRNA synthetase | ATP + Glycine + TRNA(Gly) => AMP + Glycyl-tRNA(Gly) + Diphosphate | cytosol | 6.1.1.14 | BP0033 and BP0034 | -
HISTRS: Histidyl-tRNA synthetase | ATP + L-Histidine + TRNA(His) => AMP + L-Histidyl-tRNA(His) + Diphosphate | cytosol | 6.1.1.21 | BP2198 | -
ILETRS: Isoleucyl-tRNA synthetase | ATP + L-Isoleucine + TRNA(Ile) => AMP + L-Isoleucyl-tRNA(Ile) + Diphosphate | cytosol | 6.1.1.5 | BP1753 | -
LEUTRS: Leucyl-tRNA synthetase | ATP + L-Leucine + TRNA(Leu) => AMP + L-Leucyl-tRNA(Leu) + Diphosphate | cytosol | 6.1.1.4 | BP2044 | -
LYSTRS: Lysyl-tRNA synthetase | ATP + L-Lysine + TRNA(Lys) => AMP + L-Lysine-tRNA (Lys) + Diphosphate | cytosol | 6.1.1.6 | BP1102 | -
METTRS: Methionyl-tRNA synthetase | ATP + L-Methionine + TRNA(Met) => AMP + L-Methionyl-tRNA (Met) + Diphosphate | cytosol | 6.1.1.10 | BP0180 | -
FMETTRS: Methionyl-tRNA formyltransferase | 10-Formyltetrahydrofolate + L-Methionyl-tRNA (Met) => N-Formylmethionyl-tRNA + H+ + 5,6,7,8-Tetrahydrofolate | cytosol | 2.1.2.9 | BP0551 | -
PHETRS: Phenylalanyl-tRNA synthetase | ATP + L-Phenylalanine + TRNA(Phe) => AMP + L-Phenylalanyl-tRNA(Phe) + Diphosphate | cytosol | 6.1.1.20 | BP2574 and BP2573 | -
PROTRS: Prolyl-tRNA synthetase | ATP + L-Proline + TRNA(Pro) => AMP + Diphosphate + L-Prolyl-tRNA(Pro) | cytosol | 6.1.1.15 | BP3348 | -
SERTRS: Seryl-tRNA synthetase | ATP + L-Serine + TRNA(Ser) => AMP + Diphosphate + L-Seryl-tRNA(Ser) | cytosol | 6.1.1.11 | BP2470 | -
SERTRS2: Seryl-tRNA synthetase (selenocystein) | ATP + L-Serine + TRNA(SeCys) => AMP + Diphosphate + L-Seryl-tRNA(Sec) | cytosol | 6.1.1.11 | BP2470 | -
THRTRS: Threonyl-tRNA synthetase | ATP + L-Threonine + TRNA(Thr) => AMP + Diphosphate + L-Threonyl-tRNA(Thr) | cytosol | 6.1.1.3 | BP1497 | -
VALTRS: Valyl-tRNA synthetase | ATP + TRNA(Val) + L-Valine => AMP + Diphosphate + L-Valyl-tRNA(Val) | cytosol | 6.1.1.9 | BP2203 | -

Genes: BP1836, BP0115, BP0709, BP1908, BP0551, BP3226, BP0033, BP0034, BP2198, BP1753, BP2044, BP1102, BP0180, BP2574, BP2573, BP3348, BP2470, BP1497, BP2203